metaCyc (sthiele/pyasp): lupanine biosynthesis
Organism: an organism or community that the file does not name
4 reactions.
The model file names no subsystems; reactions are grouped by the subsystem or pathway that their identifiers have in BiGG, VMH, KEGG or MetaCyc, so a group may be only a fragment of its pathway.

reaction | equation | compartment | EC | gene rule | PMID
RXN-8688 | 3 cadaverine: C5H16N2 + 4 pyruvate: C3H3O3 ⇌ H+: H + 17-oxosparteine: C15H25N2O + 4 L-alanine: C3H7NO2 + 3 H2O: H2O | CCO-CYTOSOL | - | - | -
RXN-8692 | 17-oxosparteine: C15H25N2O ⇌ lupanine: C15H25N2O | CCO-CYTOSOL | - | - | -
R09050 | lupanine: C15H25N2O ⇌ 13-hydroxylupanine: C15H25N2O2 | CCO-CYTOSOL | - | - | -
(E)-2-methylcrotonoyl-CoA:13-hydroxylupanine O-2-methylcrotonoyltransferase | 13-hydroxylupanine: C15H25N2O2 + tigloyl-CoA: C26H38N7O17P3S ⇌ 13alpha-tigloyloxylupanine: C20H31N2O3 + coenzyme A: C21H32N7O16P3S | CCO-CYTOSOL | - | - | -